SRR9206338.asm1 (Gibbons-Lab/2021_microbiome_course_data): Nicotinate and nicotinamide metabolism
Organism: an organism or community that the file does not name
3 reactions and 1 gene.
The model file names no subsystems; reactions are grouped by the subsystem or pathway that their identifiers have in BiGG, VMH, KEGG or MetaCyc, so a group may be only a fragment of its pathway.

1. L-aspartate oxidase, EC 1.4.1.21
   L-Aspartate + NAD+ => 2 H+ + Iminoaspartate + NADH  (cytosol)
   Genes: k141_48_56

2. L-aspartate oxidase, EC 1.4.1.21
   L-Aspartate + NADP+ => 2 H+ + Iminoaspartate + NADPH  (cytosol)
   Genes: k141_48_56

3. NAPRTase (rev), EC 2.4.2.11
   H+ + Nicotinate + 5-Phospho-alpha-D-ribose 1-diphosphate <=> Nicotinate D-ribonucleotide + Diphosphate  (cytosol)